Cardiolipin Biosynthesis CL(10:0/10:0/20:0/28:0) (PW003632)

Organism: Saccharomyces cerevisiae S288C
Source: YMDB

Proteins
Probable 1-acyl-sn-glycerol-3-phosphate acyltransferase (SLC1, YDL052C, P33333); Glycerol-3-phosphate O-acyltransferase 1 (GPT1, YBL011W, P32784); Glycerol-3-phosphate O-acyltransferase 2 (GPT2, YKR067W, P36148); Lysophospholipid acyltransferase (ALE1, YOR175C, Q08548); CDP-diacylglycerol--glycerol-3-phosphate 3-phosphatidyltransferase (PGS1, YCL004W, P25578); Phosphatidate cytidylyltransferase (CDS1, YBR029C, P38221); Cardiolipin synthase (CRD1, YDL142C, Q07560); Lipase 5 (TGL5, YOR081C, Q12043); Lipase 4 (TGL4, YKR089C, P36165); Phosphatidylglycerophosphatase GEP4, mitochondrial (GEP4, YHR100C, P38812); Taz1p (N1NWI7); Cld1p (N1P9W4); Mitochondrial distribution and morphology protein 35 (MDM35, YKL053C-A, O60200); Mitochondrial distribution and morphology protein 10 (MDM10, YAL010C, P18409); Maintenance of mitochondrial morphology protein 1 (MMM1, YLL006W, P41800); Mitochondrial distribution and morphology protein 34 (MDM34, YGL219C, P53083); Phosphatidate cytidylyltransferase, mitochondrial (TAM41, YGR046W, P53230); Protein UPS1, mitochondrial (UPS1, YLR193C, Q05776); Lysophosphatidic acid:oleoyl-CoA acyltransferase 1 (LOA1, YPR139C, Q06508); Mitochondrial distribution and morphology protein 12 (MDM12, YOL009C, Q92328)

Metabolites
Coenzyme A; Glycerol 3-phosphate; Pyrophosphate; LPA(16:0/0:0); Cytidine triphosphate; Palmityl-CoA; Dihydroxyacetone phosphate; Cytidine monophosphate; NADPH; NADP; hexadec-2-enoyl-CoA; palmitoyl-CoA; hydron; water; phosphate; PA(16:0/16:1(9Z)); CL(10:0/10:0/20:0/28:0); 1-MLCL(0:0/10:0/10:0/20:0); 2-MLCL(10:0/10:0/20:0/0:0); CDP-DG(10:0/10:0); CDP-DG(20:0/28:0); PA(10:0/10:0); Glycerone phosphate; PG(10:0/10:0); PGP(10:0/10:0)

Reactions of these enzymes among the pathway's metabolites
1. PA(10:0/10:0) + Hydrogen Ion + Cytidine triphosphate => Pyrophosphate + CDP-DG(10:0/10:0); enzyme: Phosphatidate cytidylyltransferase (CDS1), Phosphatidate cytidylyltransferase, mitochondrial (TAM41)
2. CDP-DG(10:0/10:0) + Glycerol 3-phosphate => PGP(10:0/10:0) + hydron + Cytidine monophosphate; enzyme: CDP-diacylglycerol--glycerol-3-phosphate 3-phosphatidyltransferase (PGS1)
3. PGP(10:0/10:0) + water => phosphate + PG(10:0/10:0); enzyme: Phosphatidylglycerophosphatase GEP4, mitochondrial (GEP4)
4. PG(10:0/10:0) + CDP-DG(20:0/28:0) => Cytidine monophosphate + Hydrogen Ion + CL(10:0/10:0/20:0/28:0); enzyme: Cardiolipin synthase (CRD1)
5. CL(10:0/10:0/20:0/28:0) => 1-MLCL(0:0/10:0/10:0/20:0); enzyme: Cld1p (N1P9W4)
6. 2-MLCL(10:0/10:0/20:0/0:0) => CL(10:0/10:0/20:0/28:0); enzyme: Taz1p (N1NWI7)